# Biosynthesis of amino acids - Escherichia coli O9 HS (commensal)
KEGG pathway ecx01230
Organism: Escherichia coli O9 HS (commensal) (Prokaryotes > Bacteria > Enterobacteria > Escherichia)
Genes are placed on KEGG's reference pathway by orthology. The organism may not use every step.
Class: Pathway map

[Valine/isoleucine biosynthesis, pyruvate => valine / 2-oxobutanoate => isoleucine (module M00019, complete in this genome)]
1. Pyruvate => (S)-2-Acetolactate. (S)-2-Acetolactate + CO2 <=> 2 Pyruvate (R00226, EC 2.2.1.6). Catalysed by acetolactate synthase I/II/III large subunit: ilvI (EcHS_A0083), ilvB (EcHS_A3884), ilvG (EcHS_A3985); acetolactate synthase I/III small subunit: ilvH (EcHS_A0084), ilvN (EcHS_A3883); acetolactate synthase II small subunit: ilvM (EcHS_A3986).
2. (S)-2-Acetolactate <=> 3-Hydroxy-3-methyl-2-oxobutanoic acid (R05071, EC 1.1.1.86). Catalysed by ketol-acid reductoisomerase: ilvC (EcHS_A3990).
3. 3-Hydroxy-3-methyl-2-oxobutanoic acid => (R)-2,3-Dihydroxy-3-methylbutanoate. (R)-2,3-Dihydroxy-3-methylbutanoate + NADP+ <=> 3-Hydroxy-3-methyl-2-oxobutanoic acid + NADPH + H+ (R04440, EC 1.1.1.86). Catalysed by ketol-acid reductoisomerase: ilvC.
Alternative to steps 2-3: (S)-2-Acetolactate => (R)-2,3-Dihydroxy-3-methylbutanoate. (R)-2,3-Dihydroxy-3-methylbutanoate + NADP+ <=> (S)-2-Acetolactate + NADPH + H+ (R04439, EC 1.1.1.86). Catalysed by ketol-acid reductoisomerase: ilvC.
4. (R)-2,3-Dihydroxy-3-methylbutanoate => 3-Methyl-2-oxobutanoic acid. (R)-2,3-Dihydroxy-3-methylbutanoate <=> 3-Methyl-2-oxobutanoic acid + H2O (R04441, EC 4.2.1.9). Catalysed by dihydroxy-acid dehydratase: ilvD (EcHS_A3988).
5. 3-Methyl-2-oxobutanoic acid <=> L-Valine. L-Valine + 2-Oxoglutarate <=> 3-Methyl-2-oxobutanoic acid + L-Glutamate (R01214, EC 2.6.1.42). Catalysed by branched-chain amino acid aminotransferase: ilvE (EcHS_A3987).
6. New starting compound: 2-Oxobutanoate => (S)-2-Aceto-2-hydroxybutanoate. Pyruvate + 2-Oxobutanoate <=> (S)-2-Aceto-2-hydroxybutanoate + CO2 (R08648, EC 2.2.1.6). Catalysed by acetolactate synthase I/II/III large subunit: ilvI, ilvB, ilvG; acetolactate synthase I/III small subunit: ilvH, ilvN; acetolactate synthase II small subunit: ilvM.
7. (S)-2-Aceto-2-hydroxybutanoate <=> (R)-3-Hydroxy-3-methyl-2-oxopentanoate (R05069, EC 1.1.1.86). Catalysed by ketol-acid reductoisomerase: ilvC.
8. (R)-3-Hydroxy-3-methyl-2-oxopentanoate => (R)-2,3-Dihydroxy-3-methylpentanoate. (R)-2,3-Dihydroxy-3-methylpentanoate + NADP+ <=> (R)-3-Hydroxy-3-methyl-2-oxopentanoate + NADPH + H+ (R05068, EC 1.1.1.86). Catalysed by ketol-acid reductoisomerase: ilvC.
9. (R)-2,3-Dihydroxy-3-methylpentanoate => (S)-3-Methyl-2-oxopentanoic acid. (R)-2,3-Dihydroxy-3-methylpentanoate <=> (S)-3-Methyl-2-oxopentanoic acid + H2O (R05070, EC 4.2.1.9). Catalysed by dihydroxy-acid dehydratase: ilvD.
10. (S)-3-Methyl-2-oxopentanoic acid <=> L-Isoleucine. L-Isoleucine + 2-Oxoglutarate <=> (S)-3-Methyl-2-oxopentanoic acid + L-Glutamate (R02199, EC 2.6.1.42). Catalysed by branched-chain amino acid aminotransferase: ilvE.

[Lysine biosynthesis, succinyl-DAP pathway, aspartate => lysine (module M00016, complete in this genome)]
1. L-Aspartate => 4-Phospho-L-aspartate. ATP + L-Aspartate <=> ADP + 4-Phospho-L-aspartate (R00480, EC 2.7.2.4). Catalysed by aspartate kinase: lysC (EcHS_A4263); bifunctional aspartokinase / homoserine dehydrogenase 1: thrA (EcHS_A0003); bifunctional aspartokinase / homoserine dehydrogenase 2: metL (EcHS_A4174).
2. 4-Phospho-L-aspartate => L-Aspartate 4-semialdehyde. L-Aspartate 4-semialdehyde + Orthophosphate + NADP+ <=> 4-Phospho-L-aspartate + NADPH + H+ (R02291, EC 1.2.1.11). Catalysed by aspartate-semialdehyde dehydrogenase: asd (EcHS_A3633).
3. L-Aspartate 4-semialdehyde => (2S,4S)-4-Hydroxy-2,3,4,5-tetrahydrodipicolinate. L-Aspartate 4-semialdehyde + Pyruvate <=> (2S,4S)-4-Hydroxy-2,3,4,5-tetrahydrodipicolinate + H2O (R10147, EC 4.3.3.7). Catalysed by 4-hydroxy-tetrahydrodipicolinate synthase: dapA (EcHS_A2610).
4. (2S,4S)-4-Hydroxy-2,3,4,5-tetrahydrodipicolinate => 2,3,4,5-Tetrahydrodipicolinate. 2,3,4,5-Tetrahydrodipicolinate + NAD+ + H2O <=> (2S,4S)-4-Hydroxy-2,3,4,5-tetrahydrodipicolinate + NADH + H+ (R04198, EC 1.17.1.8). Catalysed by 4-hydroxy-tetrahydrodipicolinate reductase: dapB (EcHS_A0033). Alternatively: 2,3,4,5-Tetrahydrodipicolinate + NADP+ + H2O <=> (2S,4S)-4-Hydroxy-2,3,4,5-tetrahydrodipicolinate + NADPH + H+ (R04199, EC 1.17.1.8). Catalysed by 4-hydroxy-tetrahydrodipicolinate reductase: dapB.
5. 2,3,4,5-Tetrahydrodipicolinate => N-Succinyl-2-L-amino-6-oxoheptanedioate. Succinyl-CoA + 2,3,4,5-Tetrahydrodipicolinate + H2O <=> CoA + N-Succinyl-2-L-amino-6-oxoheptanedioate (R04365, EC 2.3.1.117). Catalysed by 2,3,4,5-tetrahydropyridine-2,6-dicarboxylate N-succinyltransferase: dapD (EcHS_A0168).
6. N-Succinyl-2-L-amino-6-oxoheptanedioate => N-Succinyl-LL-2,6-diaminoheptanedioate. N-Succinyl-LL-2,6-diaminoheptanedioate + 2-Oxoglutarate <=> N-Succinyl-2-L-amino-6-oxoheptanedioate + L-Glutamate (R04475, EC 2.6.1.17). Catalysed by acetylornithine/N-succinyldiaminopimelate aminotransferase: argD (EcHS_A3556).
7. N-Succinyl-LL-2,6-diaminoheptanedioate => LL-2,6-Diaminoheptanedioate. N-Succinyl-LL-2,6-diaminoheptanedioate + H2O <=> Succinate + LL-2,6-Diaminoheptanedioate (R02734, EC 3.5.1.18). Catalysed by succinyl-diaminopimelate desuccinylase: dapE (EcHS_A2602).
8. LL-2,6-Diaminoheptanedioate <=> meso-2,6-Diaminoheptanedioate (R02735, EC 5.1.1.7). Catalysed by diaminopimelate epimerase: dapF (EcHS_A4034).
9. meso-2,6-Diaminoheptanedioate => L-Lysine. meso-2,6-Diaminoheptanedioate <=> L-Lysine + CO2 (R00451, EC 4.1.1.20). Catalysed by diaminopimelate decarboxylase: lysA (EcHS_A2985).

[Methionine biosynthesis, aspartate => homoserine => methionine (module M00017, complete in this genome)]
1. L-Aspartate => 4-Phospho-L-aspartate. Reaction R00480 (lysC, thrA, metL), as in step 1 of module M00016.
2. 4-Phospho-L-aspartate => L-Aspartate 4-semialdehyde. Reaction R02291 (asd), as in step 2 of module M00016.
3. L-Aspartate 4-semialdehyde => L-Homoserine. L-Homoserine + NAD+ <=> L-Aspartate 4-semialdehyde + NADH + H+ (R01773, EC 1.1.1.3). Catalysed by bifunctional aspartokinase / homoserine dehydrogenase 1: thrA; bifunctional aspartokinase / homoserine dehydrogenase 2: metL. Alternatively: L-Homoserine + NADP+ <=> L-Aspartate 4-semialdehyde + NADPH + H+ (R01775, EC 1.1.1.3). Catalysed by bifunctional aspartokinase / homoserine dehydrogenase 1: thrA; bifunctional aspartokinase / homoserine dehydrogenase 2: metL.
4. L-Homoserine => O-Succinyl-L-homoserine. Succinyl-CoA + L-Homoserine <=> CoA + O-Succinyl-L-homoserine (R01777, EC 2.3.1.46). Catalysed by homoserine O-succinyltransferase/O-acetyltransferase: metA (EcHS_A4247).
5. O-Succinyl-L-homoserine => L-Cystathionine. O-Succinyl-L-homoserine + L-Cysteine <=> L-Cystathionine + Succinate (R03260, EC 2.5.1.48). Catalysed by cystathionine gamma-synthase: metB (EcHS_A4172).
6. From the product of step 3: L-Homoserine => O-Phospho-L-homoserine. ATP + L-Homoserine <=> ADP + O-Phospho-L-homoserine (R01771, EC 2.7.1.39). Catalysed by homoserine kinase: thrB (EcHS_A0004).
7. O-Phospho-L-homoserine => L-Cystathionine. Reaction R13363. No gene is listed for this step.
8. L-Cystathionine => L-Homocysteine. L-Cystathionine + H2O <=> L-Homocysteine + Ammonia + Pyruvate (R01286, EC 4.4.1.13). Catalysed by cysteine-S-conjugate beta-lyase: metC (EcHS_A3186); cysteine-S-conjugate beta-lyase: malY (EcHS_A1697).
9. L-Homocysteine => L-Methionine. 5-Methyltetrahydrofolate + L-Homocysteine <=> Tetrahydrofolate + L-Methionine (R00946, EC 2.1.1.13). Catalysed by 5-methyltetrahydrofolate--homocysteine methyltransferase: metH (EcHS_A4255). Alternatively: 5-Methyltetrahydropteroyltri-L-glutamate + L-Homocysteine <=> Tetrahydropteroyltri-L-glutamate + L-Methionine (R04405, EC 2.1.1.14). Catalysed by 5-methyltetrahydropteroyltriglutamate--homocysteine methyltransferase: metE (EcHS_A4053).

[Histidine biosynthesis, PRPP => histidine (module M00026, complete in this genome)]
1. 5-Phospho-alpha-D-ribose 1-diphosphate => 1-(5-Phospho-D-ribosyl)-ATP. 1-(5-Phospho-D-ribosyl)-ATP + Diphosphate <=> ATP + 5-Phospho-alpha-D-ribose 1-diphosphate (R01071, EC 2.4.2.17). Catalysed by ATP phosphoribosyltransferase: hisG (EcHS_A2158).
2. 1-(5-Phospho-D-ribosyl)-ATP => Phosphoribosyl-AMP. 1-(5-Phospho-D-ribosyl)-ATP + H2O <=> Phosphoribosyl-AMP + Diphosphate (R04035, EC 3.6.1.31). Catalysed by phosphoribosyl-AMP cyclohydrolase / phosphoribosyl-ATP pyrophosphohydrolase: hisIE (EcHS_A2165).
3. Phosphoribosyl-AMP => 5-(5-Phospho-D-ribosylaminoformimino)-1-(5-phosphoribosyl)-imidazole-4-carboxamide. Phosphoribosyl-AMP + H2O <=> 5-(5-Phospho-D-ribosylaminoformimino)-1-(5-phosphoribosyl)-imidazole-4-carboxamide (R04037, EC 3.5.4.19). Catalysed by phosphoribosyl-AMP cyclohydrolase / phosphoribosyl-ATP pyrophosphohydrolase: hisIE.
4. 5-(5-Phospho-D-ribosylaminoformimino)-1-(5-phosphoribosyl)-imidazole-4-carboxamide <=> N-(5'-Phospho-D-1'-ribulosylformimino)-5-amino-1-(5''-phospho-D-ribosyl)-4-imidazolecarboxamide (R04640, EC 5.3.1.16). Catalysed by phosphoribosylformimino-5-aminoimidazole carboxamide ribotide isomerase: hisA (EcHS_A2163).
5. N-(5'-Phospho-D-1'-ribulosylformimino)-5-amino-1-(5''-phospho-D-ribosyl)-4-imidazolecarboxamide => D-erythro-1-(Imidazol-4-yl)glycerol 3-phosphate. N-(5'-Phospho-D-1'-ribulosylformimino)-5-amino-1-(5''-phospho-D-ribosyl)-4-imidazolecarboxamide + L-Glutamine <=> D-erythro-1-(Imidazol-4-yl)glycerol 3-phosphate + 1-(5'-Phosphoribosyl)-5-amino-4-imidazolecarboxamide + L-Glutamate (R04558, EC 4.3.2.10). Catalysed by imidazole glycerol-phosphate synthase subunit HisF: hisF (EcHS_A2164); imidazole glycerol-phosphate synthase subunit HisH: hisH (EcHS_A2162).
6. D-erythro-1-(Imidazol-4-yl)glycerol 3-phosphate => 3-(Imidazol-4-yl)-2-oxopropyl phosphate. D-erythro-1-(Imidazol-4-yl)glycerol 3-phosphate <=> 3-(Imidazol-4-yl)-2-oxopropyl phosphate + H2O (R03457, EC 4.2.1.19). Catalysed by imidazoleglycerol-phosphate dehydratase / histidinol-phosphatase: hisB (EcHS_A2161).
7. 3-(Imidazol-4-yl)-2-oxopropyl phosphate => L-Histidinol phosphate. L-Histidinol phosphate + 2-Oxoglutarate <=> 3-(Imidazol-4-yl)-2-oxopropyl phosphate + L-Glutamate (R03243, EC 2.6.1.9). Catalysed by histidinol-phosphate aminotransferase: hisC (EcHS_A2160).
8. L-Histidinol phosphate => L-Histidinol. L-Histidinol phosphate + H2O <=> L-Histidinol + Orthophosphate (R03013, EC 3.1.3.15). Catalysed by imidazoleglycerol-phosphate dehydratase / histidinol-phosphatase: hisB.
9. L-Histidinol => L-Histidinal. L-Histidinol + NAD+ <=> L-Histidinal + NADH + H+ (R03012, EC 1.1.1.23). Catalysed by histidinol dehydrogenase: hisD (EcHS_A2159).
10. L-Histidinal => L-Histidine. L-Histidinal + H2O + NAD+ <=> L-Histidine + NADH + H+ (R01163, EC 1.1.1.23). Catalysed by histidinol dehydrogenase: hisD.

[Shikimate pathway, phosphoenolpyruvate + erythrose-4P => chorismate (module M00022, complete in this genome)]
1. Phosphoenolpyruvate + D-Erythrose 4-phosphate => 2-Dehydro-3-deoxy-D-arabino-heptonate 7-phosphate. Phosphoenolpyruvate + D-Erythrose 4-phosphate + H2O <=> 2-Dehydro-3-deoxy-D-arabino-heptonate 7-phosphate + Orthophosphate (R01826, EC 2.5.1.54). Catalysed by 3-deoxy-7-phosphoheptulonate synthase: aroG (EcHS_A0808), aroH (EcHS_A1784), aroF (EcHS_A2758).
2. 2-Dehydro-3-deoxy-D-arabino-heptonate 7-phosphate => 3-Dehydroquinate. 2-Dehydro-3-deoxy-D-arabino-heptonate 7-phosphate <=> 3-Dehydroquinate + Orthophosphate (R03083, EC 4.2.3.4). Catalysed by 3-dehydroquinate synthase: aroB (EcHS_A3585).
3. 3-Dehydroquinate => 3-Dehydroshikimate. 3-Dehydroquinate <=> 3-Dehydroshikimate + H2O (R03084, EC 4.2.1.10). Catalysed by 3-dehydroquinate dehydratase I: aroD (EcHS_A1774).
4. 3-Dehydroshikimate => Shikimate. Shikimate + NADP+ <=> 3-Dehydroshikimate + NADPH + H+ (R02413, EC 1.1.1.25). Catalysed by shikimate dehydrogenase: aroE (EcHS_A3475).
5. Shikimate => Shikimate 3-phosphate. ATP + Shikimate <=> ADP + Shikimate 3-phosphate (R02412, EC 2.7.1.71). Catalysed by shikimate kinase: aroL (EcHS_A0456), aroK (EcHS_A3586).
6. Shikimate 3-phosphate => 5-O-(1-Carboxyvinyl)-3-phosphoshikimate. Phosphoenolpyruvate + Shikimate 3-phosphate <=> Orthophosphate + 5-O-(1-Carboxyvinyl)-3-phosphoshikimate (R03460, EC 2.5.1.19). Catalysed by 3-phosphoshikimate 1-carboxyvinyltransferase: aroA (EcHS_A1014).
7. 5-O-(1-Carboxyvinyl)-3-phosphoshikimate => Chorismate. 5-O-(1-Carboxyvinyl)-3-phosphoshikimate <=> Chorismate + Orthophosphate (R01714, EC 4.2.3.5). Catalysed by chorismate synthase: aroC (EcHS_A2481).

[Tryptophan biosynthesis, chorismate => tryptophan (module M00023, complete in this genome)]
1. Chorismate => Anthranilate. Chorismate + Ammonia <=> Anthranilate + Pyruvate + H2O (R00985, EC 4.1.3.27). Catalysed by anthranilate synthase component I: trpE (EcHS_A1373); anthranilate synthase/phosphoribosyltransferase: trpD (EcHS_A1372). Alternatively: Chorismate + L-Glutamine <=> Anthranilate + Pyruvate + L-Glutamate (R00986, EC 4.1.3.27). Catalysed by anthranilate synthase component I: trpE; anthranilate synthase/phosphoribosyltransferase: trpD.
2. Anthranilate => N-(5-Phospho-D-ribosyl)anthranilate. N-(5-Phospho-D-ribosyl)anthranilate + Diphosphate <=> Anthranilate + 5-Phospho-alpha-D-ribose 1-diphosphate (R01073, EC 2.4.2.18). Catalysed by anthranilate synthase/phosphoribosyltransferase: trpD.
3. N-(5-Phospho-D-ribosyl)anthranilate <=> 1-(2-Carboxyphenylamino)-1-deoxy-D-ribulose 5-phosphate (R03509, EC 5.3.1.24). Catalysed by indole-3-glycerol phosphate synthase / phosphoribosylanthranilate isomerase: trpC (EcHS_A1371).
4. 1-(2-Carboxyphenylamino)-1-deoxy-D-ribulose 5-phosphate => Indoleglycerol phosphate. 1-(2-Carboxyphenylamino)-1-deoxy-D-ribulose 5-phosphate <=> Indoleglycerol phosphate + CO2 + H2O (R03508, EC 4.1.1.48). Catalysed by indole-3-glycerol phosphate synthase / phosphoribosylanthranilate isomerase: trpC.
5. Indoleglycerol phosphate => L-Tryptophan. L-Serine + Indoleglycerol phosphate <=> L-Tryptophan + D-Glyceraldehyde 3-phosphate + H2O (R02722, EC 4.2.1.20). Catalysed by tryptophan synthase alpha chain: trpA (EcHS_A1369); tryptophan synthase beta chain: trpB (EcHS_A1370).

[Glycolysis, core module involving three-carbon compounds (module M00002, complete in this genome)]
1. Glycerone phosphate <=> D-Glyceraldehyde 3-phosphate. D-Glyceraldehyde 3-phosphate <=> Glycerone phosphate (R01015, EC 5.3.1.1). Catalysed by triosephosphate isomerase (TIM): tpiA (EcHS_A4150).
2. D-Glyceraldehyde 3-phosphate <=> 3-Phospho-D-glyceroyl phosphate. D-Glyceraldehyde 3-phosphate + Orthophosphate + NAD+ <=> 3-Phospho-D-glyceroyl phosphate + NADH + H+ (R01061, EC 1.2.1.12). Catalysed by glyceraldehyde 3-phosphate dehydrogenase (phosphorylating): gapC (EcHS_A1499), gapA (EcHS_A1864).
3. 3-Phospho-D-glyceroyl phosphate <=> 3-Phospho-D-glycerate. ATP + 3-Phospho-D-glycerate <=> ADP + 3-Phospho-D-glyceroyl phosphate (R01512, EC 2.7.2.3). Catalysed by phosphoglycerate kinase: pgk (EcHS_A3084).
4. 3-Phospho-D-glycerate <=> 2-Phospho-D-glycerate. 2-Phospho-D-glycerate <=> 3-Phospho-D-glycerate (R01518, EC 5.4.2.11, 5.4.2.12). Catalysed by 2,3-bisphosphoglycerate-dependent phosphoglycerate mutase: gpmA (EcHS_A0809); 2,3-bisphosphoglycerate-independent phosphoglycerate mutase: gpmI (EcHS_A3824); 2,3-bisphosphoglycerate-dependent phosphoglycerate mutase: EcHS_A4631.
5. 2-Phospho-D-glycerate <=> Phosphoenolpyruvate. 2-Phospho-D-glycerate <=> Phosphoenolpyruvate + H2O (R00658, EC 4.2.1.11). Catalysed by enolase 1/2/3: eno (EcHS_A2923).
6. Phosphoenolpyruvate => Pyruvate. ATP + Pyruvate <=> ADP + Phosphoenolpyruvate (R00200, EC 2.7.1.40). Catalysed by pyruvate kinase: pykF (EcHS_A1757), pykA (EcHS_A1947).

[Ornithine biosynthesis, glutamate => ornithine (module M00028, complete in this genome)]
1. L-Glutamate => N-Acetyl-L-glutamate. Acetyl-CoA + L-Glutamate <=> CoA + N-Acetyl-L-glutamate (R00259, EC 2.3.1.1). Catalysed by amino-acid N-acetyltransferase: argA (EcHS_A2964).
2. N-Acetyl-L-glutamate => N-Acetyl-L-glutamate 5-phosphate. ATP + N-Acetyl-L-glutamate <=> ADP + N-Acetyl-L-glutamate 5-phosphate (R02649, EC 2.7.2.8). Catalysed by acetylglutamate kinase: argB (EcHS_A4193).
3. N-Acetyl-L-glutamate 5-phosphate => N-Acetyl-L-glutamate 5-semialdehyde. N-Acetyl-L-glutamate 5-semialdehyde + Orthophosphate + NADP+ <=> N-Acetyl-L-glutamate 5-phosphate + NADPH + H+ (R03443, EC 1.2.1.38). Catalysed by N-acetyl-gamma-glutamyl-phosphate reductase: argC (EcHS_A4192).
4. N-Acetyl-L-glutamate 5-semialdehyde => N-Acetylornithine. N-Acetylornithine + 2-Oxoglutarate <=> N-Acetyl-L-glutamate 5-semialdehyde + L-Glutamate (R02283, EC 2.6.1.11). Catalysed by acetylornithine/N-succinyldiaminopimelate aminotransferase: argD.
5. N-Acetylornithine => L-Ornithine. N-Acetylornithine + H2O <=> Acetate + L-Ornithine (R00669, EC 3.5.1.16). Catalysed by acetylornithine deacetylase: argE (EcHS_A4191).

[Pentose phosphate pathway, non-oxidative phase, fructose-6P => ribose-5P (module M00007, complete in this genome)]
1. D-Fructose 6-phosphate + D-Glyceraldehyde 3-phosphate <=> D-Erythrose 4-phosphate + D-Xylulose 5-phosphate (R01067, EC 2.2.1.1). Catalysed by transketolase: tktB (EcHS_A2594), tkt (EcHS_A3093).
2. D-Erythrose 4-phosphate + D-Fructose 6-phosphate <=> Sedoheptulose 7-phosphate + D-Glyceraldehyde 3-phosphate. Sedoheptulose 7-phosphate + D-Glyceraldehyde 3-phosphate <=> D-Erythrose 4-phosphate + D-Fructose 6-phosphate (R08575, EC 2.2.1.2). Catalysed by transaldolase: tal2 (EcHS_A0009), tal1 (EcHS_A2593).
3. Sedoheptulose 7-phosphate + D-Glyceraldehyde 3-phosphate <=> D-Ribose 5-phosphate + D-Xylulose 5-phosphate (R01641, EC 2.2.1.1). Catalysed by transketolase: tktB, tkt.
4. D-Xylulose 5-phosphate <=> D-Ribulose 5-phosphate. D-Ribulose 5-phosphate <=> D-Xylulose 5-phosphate (R01529, EC 5.1.3.1). Catalysed by ribulose-phosphate 3-epimerase: rpe (EcHS_A3582).
5. D-Ribulose 5-phosphate <=> D-Ribose 5-phosphate. D-Ribose 5-phosphate <=> D-Ribulose 5-phosphate (R01056, EC 5.3.1.6). Catalysed by ribose 5-phosphate isomerase A: rpiA (EcHS_A3072); ribose 5-phosphate isomerase B: EcHS_A4331.

[Serine biosynthesis, glycerate-3P => serine (module M00020, complete in this genome)]
1. 3-Phospho-D-glycerate <=> 3-Phosphonooxypyruvate. 3-Phospho-D-glycerate + NAD+ <=> 3-Phosphonooxypyruvate + NADH + H+ (R01513, EC 1.1.1.95). Catalysed by D-3-phosphoglycerate dehydrogenase / 2-oxoglutarate reductase: serA (EcHS_A3071).
2. 3-Phosphonooxypyruvate <=> O-Phospho-L-serine. O-Phospho-L-serine + 2-Oxoglutarate <=> 3-Phosphonooxypyruvate + L-Glutamate (R04173, EC 2.6.1.52). Catalysed by phosphoserine aminotransferase: serC (EcHS_A1013).
3. O-Phospho-L-serine => L-Serine. O-Phospho-L-serine + H2O <=> L-Serine + Orthophosphate (R00582, EC 3.1.3.3). Catalysed by phosphoserine phosphatase: serB (EcHS_A4623).

[Phenylalanine biosynthesis, chorismate => phenylpyruvate => phenylalanine (module M00024, complete in this genome)]
1. Chorismate <=> Prephenate (R01715, EC 5.4.99.5). Catalysed by chorismate mutase / prephenate dehydratase: pheA (EcHS_A2756); chorismate mutase / prephenate dehydrogenase: tyrA (EcHS_A2757).
2. Prephenate => Phenylpyruvate. Prephenate <=> Phenylpyruvate + H2O + CO2 (R01373, EC 4.2.1.51). Catalysed by chorismate mutase / prephenate dehydratase: pheA.
3. Phenylpyruvate => L-Phenylalanine. L-Phenylalanine + 2-Oxoglutarate <=> Phenylpyruvate + L-Glutamate (R00694, EC 2.6.1.1, 2.6.1.57, 2.6.1.9). Catalysed by aspartate aminotransferase: aspC (EcHS_A1036); histidinol-phosphate aminotransferase: hisC; aromatic-amino-acid transaminase: tyrB (EcHS_A4294).

[Tyrosine biosynthesis, chorismate => HPP => tyrosine (module M00025, complete in this genome)]
1. Chorismate => Prephenate. Reaction R01715 (pheA, tyrA), as in step 1 of module M00024.
2. Prephenate => 3-(4-Hydroxyphenyl)pyruvate. Prephenate + NAD+ <=> 3-(4-Hydroxyphenyl)pyruvate + CO2 + NADH + H+ (R01728, EC 1.3.1.12). Catalysed by chorismate mutase / prephenate dehydrogenase: tyrA.
3. 3-(4-Hydroxyphenyl)pyruvate => L-Tyrosine. L-Tyrosine + 2-Oxoglutarate <=> 3-(4-Hydroxyphenyl)pyruvate + L-Glutamate (R00734, EC 2.6.1.1, 2.6.1.57, 2.6.1.9). Catalysed by aspartate aminotransferase: aspC; histidinol-phosphate aminotransferase: hisC; aromatic-amino-acid transaminase: tyrB.

[Citrate cycle, first carbon oxidation, oxaloacetate => 2-oxoglutarate (module M00010, complete in this genome)]
1. Oxaloacetate + Acetyl-CoA => Citrate. Citrate + CoA <=> Acetyl-CoA + H2O + Oxaloacetate (R00351, EC 2.3.3.1, 2.3.3.5). Catalysed by citrate synthase: gltA (EcHS_A0768); 2-methylcitrate synthase: prpC (EcHS_A0398).
2. Citrate => Isocitrate. Citrate <=> cis-Aconitate + H2O (R01325, EC 4.2.1.3). Catalysed by aconitate hydratase: EcHS_A0825, acnA (EcHS_A1387); aconitate hydratase 2 / 2-methylisocitrate dehydratase: acnB (EcHS_A0122). Then: Isocitrate <=> cis-Aconitate + H2O (R01900, EC 4.2.1.3). Catalysed by aconitate hydratase: EcHS_A0825, acnA; aconitate hydratase 2 / 2-methylisocitrate dehydratase: acnB. Alternatively: Citrate <=> Isocitrate (R01324, EC 4.2.1.3). Catalysed by aconitate hydratase: EcHS_A0825, acnA; aconitate hydratase 2 / 2-methylisocitrate dehydratase: acnB.
3. Isocitrate => 2-Oxoglutarate. Isocitrate + NADP+ <=> Oxalosuccinate + NADPH + H+ (R01899, EC 1.1.1.42). Catalysed by isocitrate dehydrogenase: icd (EcHS_A1256). Then: Oxalosuccinate <=> 2-Oxoglutarate + CO2 (R00268, EC 1.1.1.42). Catalysed by isocitrate dehydrogenase: icd. Alternatively: Isocitrate + NADP+ <=> 2-Oxoglutarate + CO2 + NADPH + H+ (R00267, EC 1.1.1.42). Catalysed by isocitrate dehydrogenase: icd.

[Proline biosynthesis, glutamate => proline (module M00015, complete in this genome)]
1. L-Glutamate => L-Glutamyl 5-phosphate. ATP + L-Glutamate <=> ADP + L-Glutamyl 5-phosphate (R00239, EC 2.7.2.11). Catalysed by glutamate 5-kinase: proB (EcHS_A0269).
2. L-Glutamyl 5-phosphate => L-Glutamate 5-semialdehyde. L-Glutamate 5-semialdehyde + Orthophosphate + NADP+ <=> L-Glutamyl 5-phosphate + NADPH + H+ (R03313, EC 1.2.1.41). Catalysed by glutamate-5-semialdehyde dehydrogenase: proA (EcHS_A0270).
3. L-Glutamate 5-semialdehyde => (S)-1-Pyrroline-5-carboxylate. L-Glutamate 5-semialdehyde <=> (S)-1-Pyrroline-5-carboxylate + H2O (R03314). Non-enzymatic.
4. (S)-1-Pyrroline-5-carboxylate => L-Proline. L-Proline + NADP+ <=> (S)-1-Pyrroline-5-carboxylate + NADPH + H+ (R01251, EC 1.5.1.2). Catalysed by pyrroline-5-carboxylate reductase: proC (EcHS_A0454).

[Arginine biosynthesis, ornithine => arginine (module M00844, complete in this genome)]
1. Carbamoyl phosphate + L-Ornithine => L-Citrulline. Carbamoyl phosphate + L-Ornithine <=> Orthophosphate + L-Citrulline (R01398, EC 2.1.3.3). Catalysed by ornithine carbamoyltransferase: argF (EcHS_A4510).
2. L-Citrulline + L-Aspartate => N-(L-Arginino)succinate. ATP + L-Citrulline + L-Aspartate <=> AMP + Diphosphate + N-(L-Arginino)succinate (R01954, EC 6.3.4.5). Catalysed by argininosuccinate synthase: argG (EcHS_A3364).
3. N-(L-Arginino)succinate => L-Arginine + Fumarate. N-(L-Arginino)succinate <=> Fumarate + L-Arginine (R01086, EC 4.3.2.1). Catalysed by argininosuccinate lyase: argH (EcHS_A4194).

[Cysteine biosynthesis, serine => cysteine (module M00021, complete in this genome)]
1. L-Serine => O-Acetyl-L-serine. L-Serine + Acetyl-CoA <=> O-Acetyl-L-serine + CoA (R00586, EC 2.3.1.30). Catalysed by serine O-acetyltransferase: cysE (EcHS_A3819).
2. O-Acetyl-L-serine + Hydrogen sulfide => L-Cysteine. O-Acetyl-L-serine + Hydrogen sulfide <=> L-Cysteine + Acetate (R00897, EC 2.5.1.47). Catalysed by cysteine synthase: cysK (EcHS_A2549).

[Isoleucine biosynthesis, pyruvate => 2-oxobutanoate (module M00535, partly present)]
1. Pyruvate => (R)-2-Methylmalate. Reaction R07399. No gene is listed for this step.
2. (R)-2-Methylmalate => 2-Methylmaleate. (R)-2-Methylmalate <=> 2-Methylmaleate + H2O (R03896, EC 4.2.1.35). Catalysed by 3-isopropylmalate/(R)-2-methylmalate dehydratase large subunit: leuC (EcHS_A0077); 3-isopropylmalate/(R)-2-methylmalate dehydratase small subunit: leuD (EcHS_A0076).
3. 2-Methylmaleate => D-erythro-3-Methylmalate. 2-Methylmaleate + H2O <=> D-erythro-3-Methylmalate (R03898, EC 4.2.1.35). Catalysed by 3-isopropylmalate/(R)-2-methylmalate dehydratase large subunit: leuC; 3-isopropylmalate/(R)-2-methylmalate dehydratase small subunit: leuD.
4. D-erythro-3-Methylmalate => 2-Oxobutanoate. 2-Oxobutanoate + CO2 + NADH + H+ <=> D-erythro-3-Methylmalate + NAD+ (R00994, EC 1.1.1.85). Catalysed by 3-isopropylmalate dehydrogenase: leuB (EcHS_A0078).

[Cysteine biosynthesis, methionine => cysteine (module M00609, partly present)]
1. L-Methionine => S-Adenosyl-L-methionine. Orthophosphate + Diphosphate + S-Adenosyl-L-methionine <=> ATP + L-Methionine + H2O (R00177, EC 2.5.1.6). Catalysed by S-adenosylmethionine synthetase: metK (EcHS_A3099).
2. S-Adenosyl-L-methionine => S-Adenosyl-L-homocysteine. Reaction R10404. No gene is listed for this step.
3. S-Adenosyl-L-homocysteine => S-Ribosyl-L-homocysteine. S-Adenosyl-L-homocysteine + H2O <=> S-Ribosyl-L-homocysteine + Adenine (R00194, EC 3.2.2.9). Catalysed by adenosylhomocysteine nucleosidase: mtnN (EcHS_A0163).
4. S-Ribosyl-L-homocysteine => L-Homocysteine. S-Ribosyl-L-homocysteine <=> (S)-4,5-Dihydroxypentane-2,3-dione + L-Homocysteine (R01291, EC 4.4.1.21). Catalysed by S-ribosylhomocysteine lyase: luxS (EcHS_A2823).
5. L-Homocysteine => L-Cystathionine. Reaction R10305. No gene is listed for this step.
6. L-Cystathionine => L-Cysteine. Reaction R01001. No gene is listed for this step.

[Formaldehyde assimilation, ribulose monophosphate pathway (module M00345, partly present)]
1. D-Ribulose 5-phosphate + Formaldehyde <=> D-arabino-Hex-3-ulose 6-phosphate. Reaction R05338. No gene is listed for this step.
2. D-arabino-Hex-3-ulose 6-phosphate <=> D-Fructose 6-phosphate. Reaction R05339. No gene is listed for this step.
3. D-Fructose 6-phosphate <=> D-Fructose 1,6-bisphosphate. ATP + D-Fructose 6-phosphate <=> ADP + D-Fructose 1,6-bisphosphate (R00756, EC 2.7.1.11). Catalysed by 6-phosphofructokinase 1: pfkA (EcHS_A4146); 6-phosphofructokinase 2: pfkB (EcHS_A1804).
4. D-Fructose 1,6-bisphosphate <=> D-Glyceraldehyde 3-phosphate. D-Fructose 1,6-bisphosphate <=> Glycerone phosphate + D-Glyceraldehyde 3-phosphate (R01068, EC 4.1.2.13). Catalysed by fructose-bisphosphate aldolase, class II: fbaA (EcHS_A3083); fructose-bisphosphate aldolase, class I: fbaB (EcHS_A2233).

[Further reactions]
N-Acetyl-L-citrulline => L-Citrulline. N-Acetyl-L-citrulline + H2O <=> Acetate + L-Citrulline (R09107, EC 3.5.1.16). Catalysed by acetylornithine deacetylase: argE.
L-Threonine => 2-Oxobutanoate. L-Threonine <=> 2-Oxobutanoate + Ammonia (R00996, EC 4.3.1.19). Catalysed by threonine dehydratase: tdcB (EcHS_A3305), ilvA (EcHS_A3989).
O-Phospho-L-homoserine => L-Threonine. O-Phospho-L-homoserine + H2O <=> L-Threonine + Orthophosphate (R01466, EC 4.2.3.1). Catalysed by threonine synthase: thrC (EcHS_A0005).
Prephenate => L-Arogenate. Oxaloacetate + L-Arogenate <=> L-Aspartate + Prephenate (R01731, EC 2.6.1.57). Catalysed by aromatic-amino-acid transaminase: tyrB.
L-Arogenate => L-Phenylalanine. L-Arogenate <=> L-Phenylalanine + H2O + CO2 (R00691, EC 4.2.1.51). Catalysed by chorismate mutase / prephenate dehydratase: pheA.
D-Ribose 5-phosphate => 5-Phospho-alpha-D-ribose 1-diphosphate. ATP + D-Ribose 5-phosphate <=> AMP + 5-Phospho-alpha-D-ribose 1-diphosphate (R01049, EC 2.7.6.1). Catalysed by ribose-phosphate pyrophosphokinase: prs (EcHS_A1312).
3-Methyl-2-oxobutanoic acid => alpha-Isopropylmalate. alpha-Isopropylmalate + CoA <=> Acetyl-CoA + 3-Methyl-2-oxobutanoic acid + H2O (R01213, EC 2.3.3.13). Catalysed by 2-isopropylmalate synthase: leuA (EcHS_A0079).
alpha-Isopropylmalate => (2R,3S)-3-Isopropylmalate. (2R,3S)-3-Isopropylmalate <=> alpha-Isopropylmalate (R10170, EC 4.2.1.33). Catalysed by 3-isopropylmalate/(R)-2-methylmalate dehydratase large subunit: leuC; 3-isopropylmalate/(R)-2-methylmalate dehydratase small subunit: leuD.
(2R,3S)-3-Isopropylmalate => 4-Methyl-2-oxopentanoate. (2R,3S)-3-Isopropylmalate + NAD+ <=> 4-Methyl-2-oxopentanoate + CO2 + NADH + H+ (R10052, EC 1.1.1.85). Catalysed by 3-isopropylmalate dehydrogenase: leuB.
L-Aspartate <=> Oxaloacetate. L-Aspartate + 2-Oxoglutarate <=> Oxaloacetate + L-Glutamate (R00355, EC 2.6.1.1). Catalysed by aspartate aminotransferase: aspC.
L-Aspartate => L-Asparagine. ATP + L-Aspartate + Ammonia <=> AMP + Diphosphate + L-Asparagine (R00483, EC 6.3.1.1). Catalysed by aspartate--ammonia ligase: asnA (EcHS_A3960).
L-Aspartate => L-Asparagine. ATP + L-Aspartate + L-Glutamine + H2O <=> AMP + Diphosphate + L-Asparagine + L-Glutamate (R00578, EC 6.3.5.4). Catalysed by asparagine synthase (glutamine-hydrolysing): asnB (EcHS_A0717).
L-Glutamate => L-Glutamine. ATP + L-Glutamate + Ammonia <=> ADP + Orthophosphate + L-Glutamine (R00253, EC 6.3.1.2). Catalysed by glutamine synthetase: glnA (EcHS_A4097).
L-Glutamine => L-Glutamate. 2 L-Glutamate + NADP+ <=> L-Glutamine + 2-Oxoglutarate + NADPH + H+ (R00114, EC 1.4.1.13). Catalysed by glutamate synthase (NADPH) large chain: gltB (EcHS_A3405); glutamate synthase (NADPH) small chain: gltD (EcHS_A3406).
L-Threonine <=> Glycine. L-Threonine <=> Glycine + Acetaldehyde (R00751, EC 4.1.2.48). Catalysed by threonine aldolase: ltaE (EcHS_A0974).
Glycine <=> L-Serine. 5,10-Methylenetetrahydrofolate + Glycine + H2O <=> Tetrahydrofolate + L-Serine (R00945, EC 2.1.2.1). Catalysed by glycine hydroxymethyltransferase: glyA (EcHS_A2704).
L-Serine => Pyruvate. L-Serine <=> Pyruvate + Ammonia (R00220, EC 4.3.1.17, 4.3.1.19). Catalysed by L-serine dehydratase: sdaA2 (EcHS_A1904), sdaB (EcHS_A2941), sdaA1 (EcHS_A3300); threonine dehydratase: tdcB, ilvA.
2-Oxoglutarate <=> L-Glutamate. L-Alanine + 2-Oxoglutarate <=> Pyruvate + L-Glutamate (R00258, EC 2.6.1.2). Catalysed by alanine-synthesizing transaminase: EcHS_A2439.
(S)-1-Pyrroline-5-carboxylate => L-Proline. L-Proline + NAD+ <=> (S)-1-Pyrroline-5-carboxylate + NADH + H+ (R01248, EC 1.5.1.2). Catalysed by pyrroline-5-carboxylate reductase: proC.
O-Phospho-L-serine => L-Cysteine. O-Phospho-L-serine + Hydrogen sulfide <=> L-Cysteine + Orthophosphate (R07274, EC 2.5.1.47). Catalysed by cysteine synthase: cysK.
O-Acetyl-L-serine => S-Sulfo-L-cysteine. O-Acetyl-L-serine + Thiosulfate <=> S-Sulfo-L-cysteine + Acetate (R03132, EC 2.5.1.144). Catalysed by S-sulfo-L-cysteine synthase (O-acetyl-L-serine-dependent): cysM (EcHS_A2557).
L-Histidinol => L-Histidine. L-Histidinol + 2 NAD+ + H2O <=> L-Histidine + 2 NADH + 2 H+ (R01158, EC 1.1.1.23). Catalysed by histidinol dehydrogenase: hisD.
L-Leucine <=> 4-Methyl-2-oxopentanoate. L-Leucine + 2-Oxoglutarate <=> 4-Methyl-2-oxopentanoate + L-Glutamate (R01090, EC 2.6.1.42). Catalysed by branched-chain amino acid aminotransferase: ilvE.

[Modules complete in this genome]
Valine/isoleucine biosynthesis, pyruvate => valine / 2-oxobutanoate => isoleucine (M00019)
Serine biosynthesis, glycerate-3P => serine (M00020)
Cysteine biosynthesis, serine => cysteine (M00021)
Shikimate pathway, phosphoenolpyruvate + erythrose-4P => chorismate (M00022)
Tryptophan biosynthesis, chorismate => tryptophan (M00023)
Phenylalanine biosynthesis, chorismate => phenylpyruvate => phenylalanine (M00024)
Tyrosine biosynthesis, chorismate => HPP => tyrosine (M00025)
Histidine biosynthesis, PRPP => histidine (M00026)
Ornithine biosynthesis, glutamate => ornithine (M00028)
Citrate cycle, first carbon oxidation, oxaloacetate => 2-oxoglutarate (M00010)
Glycolysis, core module involving three-carbon compounds (M00002)
PRPP biosynthesis, ribose-5P => PRPP (M00005)
Pentose phosphate pathway, non-oxidative phase, fructose-6P => ribose-5P (M00007)
Proline biosynthesis, glutamate => proline (M00015)
Lysine biosynthesis, succinyl-DAP pathway, aspartate => lysine (M00016)
Methionine biosynthesis, aspartate => homoserine => methionine (M00017)
Threonine biosynthesis, aspartate => homoserine => threonine (M00018)
Isoleucine biosynthesis, threonine => 2-oxobutanoate => isoleucine (M00570)
Leucine biosynthesis, 2-oxoisovalerate => 2-oxoisocaproate (M00432)
Arginine biosynthesis, ornithine => arginine (M00844)
